Tryptophan metabolism - Pyrococcus furiosus COM1
KEGG pathway pfi00380
Organism: Pyrococcus furiosus COM1 (Prokaryotes > Archaea > Methanobacteriota > Pyrococcus)
Derived from the reference map by orthology, which does not show that the pathway is active here.
Class: Metabolism > Amino acid metabolism

Reactions:
* (Indol-3-yl)acetamide => Indole-3-acetate. (Indol-3-yl)acetamide + H2O <=> Indole-3-acetate + Ammonia (R03096, EC 3.5.1.4). Catalysed by amidase: PFC_04720.
* Acetoacetyl-CoA => Acetyl-CoA. 2 Acetyl-CoA <=> CoA + Acetoacetyl-CoA (R00238, EC 2.3.1.9). Catalysed by acetyl-CoA C-acetyltransferase: PFC_04095.
